One subsystem of SRR9219958.asm1 (Gibbons-Lab/2021_microbiome_course_data), a genome-scale metabolic model of an organism or community that the file does not name: 4 reactions and 4 genes.
The model file names no subsystems; reactions are grouped by the subsystem or pathway that their identifiers have in BiGG, VMH, KEGG or MetaCyc, so a group may be only a fragment of its pathway.

1. Glyoxalate carboligase, EC 4.1.1.47
   2 Glyoxylate + H+ => 2-Hydroxy-3-oxopropanoate + CO2  (cytosol)
   Genes: k141_21_9

2. Glycerate kinase, EC 2.7.1.31
   ATP + (R)-Glycerate => 3-Phospho-D-glycerate + ADP + H+  (cytosol)
   Genes: k141_141_3

3. Glycolate dehydrogenase (NAD), EC 1.1.1.26, 1.1.1.29, 1.1.1.79
   Glyoxylate + H+ + NADH => Glycolate + NAD+  (cytosol)
   Genes: k141_55_50 or k141_81_8

4. Glycolate dehydrogenase (NADP), EC 1.1.1.79
   Glyoxylate + H+ + NADPH => Glycolate + NADP+  (cytosol)
   Genes: k141_81_8

Subsystem: Glyoxylate Metabolism